Fatty acid oxidation in Streptococcus mutans U138
Subsystem of AGORA2 Streptococcus mutans U138, a genome-scale metabolic model of Streptococcus mutans U138, version 2.01. It holds 11 reactions and 10 genes.

1. Acetyl Coenzyme A Carboxylase (ACCOAC), EC 6.4.1.2
   Acetyl-CoA + ATP + Bicarbonate -> ADP + H+ + Malonyl-CoA + phosphate  (cytosol)
   Genes: SMU60_RS06375
   Rhea 11311; KEGG R00742; MetaNetX MNXR95219

2. Malonyl Coenzyme A-Acp Transacylase (MCOATA), EC 2.3.1.85
   acyl carrier protein + Malonyl-CoA <-> CoA + Malonyl-[acyl-carrier protein]  (cytosol)
   Genes: SMU60_RS03970 or SMU60_RS02855 or WP_002268090.1
   MetaNetX MNXR35619

3. Acylcoa Hydrolase, Cis, Cis-11, 14-Eicosadienoyl Coenzyme A (CE4843HYDc)
   cis,cis-11,14-eicosadienoyl-CoA + H2O -> CoA + Cis,Cis-11,14-Eicosadienoic Acid + H+  (cytosol)
   Genes: WP_002265175.1 or SMU60_RS01420

4. (13Z,16Z)-Docosadi-13,16-enoyl-CoA hydrolase (DCOAH)
   (13Z,16Z)-Docosadi-13,16-enoyl-CoA + H2O <-> CoA + 13,16-Docosadienoic acid + 2 H+  (cytosol)
   Genes: SMU60_RS01420 or WP_002265175.1

5. fatty-acyl-ACP hydrolase (FA80ACPHi), EC 3.1.2.21
   H2O + Octanoyl-ACP (n-C8:0ACP) -> acyl carrier protein + H+ + octanoate (n-C8:0)  (cytosol)
   Genes: WP_002265175.1 or SMU60_RS01420
   MetaNetX MNXR82687

6. Acetyl Coenzyme A Acp Transacylase (ACOATA), EC 2.3.1.38
   acyl carrier protein + Acetyl-CoA <-> Acetyl-ACP + CoA  (cytosol)
   Genes: SMU60_RS03955 and SMU60_RS03980
   MetaNetX MNXR35617

7. fatty-acyl-ACP hydrolase (FAACPH)
   Decanoyl-ACP (n-C10:0ACP) + H2O <-> acyl carrier protein + caprate + H+  (cytosol)
   Genes: WP_002265175.1 or SMU60_RS01420

8. Palmitoyl Coenzyme A Hydrolase (HMR_0366), EC 3.1.2.2
   clupanodonyl CoA + H2O -> clupanodonic acid + CoA + H+  (cytosol)
   Genes: WP_002265175.1 or SMU60_RS01420

9. Palmitoyl Coenzyme A Hydrolase (HMR_0382), EC 3.1.2.2
   11Z,14Z,17Z-Eicosatrienoyl Coenzyme A + H2O -> 11,14,17-Eicosatrienoic acid + CoA + H+  (cytosol)
   Genes: SMU60_RS01420 or WP_002265175.1

10. Palmitoyl Coenzyme A Hydrolase (HMR_0414), EC 3.1.2.2
   adrenyl coenzyme A + H2O -> adrenic acid + CoA + H+  (cytosol)
   Genes: SMU60_RS01420 or WP_002265175.1

11. Palmitoyl-CoA:retinol O-acyltransferase (PCOAAT)
   O2 + Palmitoyl-CoA (n-C16:0CoA) + All-trans-Retinol -> Retinyl Palmitate + CoA + H2O  (cytosol)
   Genes: SMU60_RS07190 or WP_002282531.1